iCth446 (TrinhLab/ctherm-gem): Propanoate metabolism
Organism: an organism or community that the file does not name
3 reactions.
The model file names no subsystems; reactions are grouped by the subsystem or pathway that their identifiers have in BiGG, VMH, KEGG or MetaCyc, so a group may be only a fragment of its pathway.

reaction | equation | compartment | EC | gene rule | PMID
ACS2: Acetyl-CoA synthase (propionate) | CoA + H+ + ATP + Propionate → Propionyl-CoA + AMP + PPi | cytoplasm | 6.2.1.17 | - | -
PPCOAC: Propionyl-CoA carboxylase | H2CO3 + Propionyl-CoA + ATP → ADP + Phosphate + H+ + D-methylmalonyl-CoA | cytoplasm | 6.4.1.3 | - | -
2HBO: 2 HydroxybutyrateNAD oxidoreductase | NAD + 2-Hydroxybutyrate ⇌ NADH + H+ + 2-Oxobutyrate | cytoplasm | 1.1.1.27 | - | -